rbc (FBA) (matthiaskoenig/sbmlutils), a genome-scale metabolic model of Homo sapiens: subsystems with one or two reactions

Arginine and Proline Metabolism
1. Adenosylmethionine decarboxylase (ADMDC), EC 4.1.1.50
   S-Adenosyl-L-methionine + H+ => S-Adenosylmethioninamine + CO2  (cytosol)
   Genes: Amd1_AT1
2. 5  methylthioadenosine phosphorylase (MTAP), EC 2.4.2.28
   5-Methylthioadenosine + Phosphate => 5-Methylthio-5-deoxy-D-ribose 1-phosphate + Adenine  (cytosol)
   Genes: Mtap_AT1

ROS Detoxification
1. Catalase (CAT), EC 1.11.1.21, 1.11.1.6
   2 Hydrogen peroxide => 2 H2O + O2  (cytosol)
   Genes: Cat_AT1

Glutamate metabolism
1. Glutamine synthetase (GLNS), EC 6.3.1.2
   ATP + L-Glutamate + Ammonium => ADP + L-Glutamine + H+ + Phosphate  (cytosol)
   Genes: Glul_AT1
2. Glutathione oxidoreductase (GTHOr), EC 1.8.1.7
   Oxidized glutathione + H+ + NADPH => 2 Reduced glutathione + NADP+  (cytosol)
   Genes: Gsr_AT2

Ascorbate and Aldarate Metabolism
1. Glutathione dehydrogenase (dehydroascorbate reductase) (GTHDH), EC 1.8.5.1
   Dhdascb c + 2 Reduced glutathione => L-Ascorbate + Oxidized glutathione  (cytosol)

Miscellaneous
1. HCO3 equilibration reaction (HCO3E), EC 4.2.1.1
   CO2 + H2O <=> H+ + Bicarbonate  (cytosol)
   Genes: Ca2_AT1 or Ca1_AT1 or Ca3_AT1

Eicosanoid Metabolism
1. Leukotriene A-4 hydrolase (LTA4H), EC 3.3.2.6
   H2O + LeuktrA4 c => LeuktrB4 c  (cytosol)
   Genes: Lta4h_AT1

Pyrimidine Catabolism
1. 5'-nucleotidase (UMP) (NTD2), EC 3.1.3.5
   H2O + UMP => Phosphate + Uridine  (cytosol)
   Genes: Nt5C3_AT1

Pyrimidine Biosynthesis
1. Orotidine-5'-phosphate decarboxylase (OMPDC), EC 4.1.1.23
   H+ + Orotidine 5'-phosphate => CO2 + UMP  (cytosol)
   Genes: Umps_AT1
2. Orotate phosphoribosyltransferase (ORPT), EC 2.4.2.10
   Orotidine 5'-phosphate + Diphosphate <=> Orotate + 5-Phospho-alpha-D-ribose 1-diphosphate  (cytosol)
   Genes: Umps_AT1

Phenylalanine metabolism
1. Phenylalanine transaminase (PHETA1), EC 2.6.1.1, 2.6.1.5, 2.6.1.57
   2-Oxoglutarate + L-Phenylalanine <=> L-Glutamate + Phenylpyruvate  (cytosol)
   Genes: Got1_AT1

Oxidative Phosphorylation
1. Inorganic diphosphatase (PPA), EC 3.6.1.1
   H2O + Diphosphate => H+ + 2 Phosphate  (cytosol)
   Genes: Ppa2_AT3 or Ppa2_AT1 or Ppa2_AT2 or Ppa2_AT4

Starch and Sucrose Metabolism
1. UDPglucose 6-dehydrogenase (UDPGD), EC 1.1.1.22
   H2O + 2 NAD+ + UDPglucose => 3 H+ + 2 NADH + UDP-D-glucuronate  (cytosol)
   Genes: Ugdh_AT1